Diaphorobacter-nitroreducens (paromita98/RECONSTRUCTION-OF-GENOME-SCALE-METABOLIC-MODEL): oleate biosynthesis II (animals and fungi)
Organism: Diaphorobacter nitroreducens
15 reactions and 1 gene.

reaction | equation | compartment | EC | gene rule | PMID
Palmitoyl-CoA hydrolase | H2O + Palmitoyl-CoA => H+ + CoA + Palmitate | cytosol | 3.1.2.2 | - | -
MGDG specific palmitate delta-7 desaturase  [SP:A8J015_CHLRE] | 2 H+ + O2 + strcoa + 2 Ferrocytochrome b5 => 2 H2O + Oleoyl-CoA + 2 Ferricytochrome b5 | cytosol | 1.14.19.1 | NZ_CP016278_1_24833_25819 | -
Oleoyl-CoA hydrolase | H2O + Oleoyl-CoA => H+ + CoA + Oleate | cytosol | 3.1.2.2 | - | -
decanoyl-CoA hydrolase | H2O + Decanoyl-CoA => H+ + CoA + Decanoate | cytosol | 3.1.2.2 | - | -
lauroyl-CoA hydrolase | H2O + Lauroyl-CoA => H+ + CoA + ddca | cytosol | 3.1.2.2 | - | -
myristoyl-CoA hydrolase | H2O + Myristoyl-CoA => H+ + CoA + Myristic acid | cytosol | 3.1.2.2 | - | -
Stearoyl-CoA hydrolase | H2O + strcoa => H+ + CoA + ocdca | cytosol | 3.1.2.2 | - | -
Icosanoyl-CoA hydrolase | H2O + Icosanoyl-CoA => 2 H+ + CoA + Arachidic acid | cytosol | 3.1.2.2 | - | -
Linoleoyl-CoA hydrolase | H2O + Linoleoyl-CoA => 2 H+ + CoA + Linoleate | cytosol | 3.1.2.2 | - | -
rxn11713 | H2O + alpha-Linolenoyl-CoA => 2 H+ + CoA + Linolenate | cytosol | 3.1.2.2 | - | -
rxn11714 | H2O + (5Z,8Z,11Z,14Z,17Z)-Icosapentaenoyl-CoA => 2 H+ + CoA + Eicosapentaenoic acid | cytosol | 3.1.2.2 | - | -
rxn11715 | H2O + (4Z,7Z,10Z,13Z,16Z,19Z)-Docosahexaenoyl-CoA => 2 H+ + CoA + Docosahexaenoic acid | cytosol | 3.1.2.2 | - | -
rxn11716 | H2O + gamma-Linolenoyl-CoA => 2 H+ + CoA + Gamolenic acid | cytosol | 3.1.2.2 | - | -
rxn11717 | H2O + 8,11,14-Icosatrienoyl-CoA => 2 H+ + CoA + 8,11,14-Icosatrienoate | cytosol | 3.1.2.2 | - | -
rxn11718 | H2O + Arachidonyl-CoA => 2 H+ + CoA + Arachidonate | cytosol | 3.1.2.2 | - | -